iML1515_predicted_GECKO (SchubertP/DeleteriousGenes): Glyoxylate Metabolism
Organism: Escherichia coli str. K-12 substr. MG1655
7 reactions and 4 genes.

reaction | equation | compartment | EC | gene rule | PMID
Glycerate kinase | ATP + (R)-Glycerate + 0.432346 Glycerate 3-kinase => 3-Phospho-D-glycerate + ADP + H+ | cytosol | 2.7.1.31 | glxK | -
Dehydroglycine Hydratase | Dehydroglycine + H2O + H+ => Glyoxylate + Ammonium | cytosol | - | - | -
Glyoxalate carboligase | 2 Glyoxylate + H+ + 0.964114 Glyoxylate carboligase => 2-Hydroxy-3-oxopropanoate + CO2 | cytosol | 4.1.1.47 | gcl | -
Glycolate dehydrogenase (NAD) (iso1) | Glyoxylate + H+ + NADH + 0.817063 Glyoxylate/hydroxypyruvate reductase A => Glycolate + NAD+ | cytosol | 1.1.1.26, 1.1.1.29, 1.1.1.79 | ghrA | -
Glycolate dehydrogenase (NAD) (iso2) | Glyoxylate + H+ + NADH + 0.555361 Glyoxylate/hydroxypyruvate reductase B => Glycolate + NAD+ | cytosol | 1.1.1.26, 1.1.1.29, 1.1.1.79 | ghrB | -
Glycolate dehydrogenase (NADP) (iso1) | Glyoxylate + H+ + NADPH + 0.817063 Glyoxylate/hydroxypyruvate reductase A => Glycolate + NADP+ | cytosol | 1.1.1.79 | ghrA | -
Glycolate dehydrogenase (NADP) (iso2) | Glyoxylate + H+ + NADPH + 0.555361 Glyoxylate/hydroxypyruvate reductase B => Glycolate + NADP+ | cytosol | 1.1.1.79 | ghrB | -

Genes: gcl, glxK, ghrA, ghrB